Tyrosine, Tryptophan, and Phenylalanine Metabolism in Robinsoniella peoriensis WT
Subsystem of EMBL GEMs Robinsoniella peoriensis WT, a genome-scale metabolic model of Robinsoniella peoriensis WT. It holds 21 reactions and 29 genes.
The model file names no subsystems; reactions are grouped by the subsystem or pathway that their identifiers have in BiGG, VMH, KEGG or MetaCyc, so a group may be only a fragment of its pathway.

1. 3-deoxy-D-arabino-heptulosonate 7-phosphate synthetase (DDPA), EC 2.5.1.54
   D-Erythrose 4-phosphate + H2O + Phosphoenolpyruvate → 2-Dehydro-3-deoxy-D-arabino-heptonate 7-phosphate + Phosphate  (cytosol)
   Genes: WP_027294377.1 or WP_044297040.1

2. 3-dehydroquinate synthase (DHQS), EC 4.2.3.4
   2-Dehydro-3-deoxy-D-arabino-heptonate 7-phosphate → 3-Dehydroquinate + Phosphate  (cytosol)
   Genes: WP_027294075.1 or WP_044293873.1

3. 3-dehydroquinate dehydratase, irreversible (DHQTi), EC 4.2.1.10
   3-Dehydroquinate → 3-Dehydroshikimate + H2O  (cytosol)
   Genes: WP_044293107.1 or WP_044293859.1

4. Shikimate dehydrogenase (SHK3Dr), EC 1.1.1.282
   3-Dehydroshikimate + H+ + NADPH ⇌ NADP+ + Shikimate  (cytosol)
   Genes: WP_044293865.1 or WP_044294560.1

5. Shikimate kinase (SHKK), EC 2.7.1.71
   ATP + Shikimate → ADP + H+ + Shikimate 5-phosphate  (cytosol)
   Genes: WP_044293873.1 or WP_081820308.1

6. 3-phosphoshikimate 1-carboxyvinyltransferase (PSCVT), EC 2.5.1.19
   Phosphoenolpyruvate + Shikimate 5-phosphate ⇌ 5-O-(1-Carboxyvinyl)-3-phosphoshikimate + Phosphate  (cytosol)
   Genes: WP_044295892.1

7. Chorismate synthase (CHORS), EC 4.2.3.5
   5-O-(1-Carboxyvinyl)-3-phosphoshikimate → Chorismate + Phosphate  (cytosol)
   Genes: WP_044295969.1

8. Anthranilate synthase (ANS), EC 4.1.3.27
   Chorismate + L-Glutamine → Anthranilate + L-Glutamate + H+ + Pyruvate  (cytosol)
   Genes: WP_027293087.1 or (WP_027293087.1 and WP_027294962.1)

9. Anthranilate phosphoribosyltransferase (ANPRT), EC 2.4.2.18
   Anthranilate + 5-Phospho-alpha-D-ribose 1-diphosphate → Diphosphate + N-(5-Phospho-D-ribosyl)anthranilate  (cytosol)
   Genes: WP_027293087.1 or WP_027294960.1

10. Phosphoribosylanthranilate isomerase (irreversible) (PRAIi), EC 5.3.1.24
   N-(5-Phospho-D-ribosyl)anthranilate → 1-(2-Carboxyphenylamino)-1-deoxy-D-ribulose 5-phosphate  (cytosol)
   Genes: WP_027294958.1

11. Indole-3-glycerol-phosphate synthase (IGPS), EC 4.1.1.48
   1-(2-Carboxyphenylamino)-1-deoxy-D-ribulose 5-phosphate + H+ → C'-(3-Indolyl)-glycerol 3-phosphate + CO2 + H2O  (cytosol)
   Genes: WP_044297228.1

12. Tryptophan synthase (indoleglycerol phosphate) (TRPS1), EC 4.2.1.20
   C'-(3-Indolyl)-glycerol 3-phosphate + L-Serine → Glyceraldehyde 3-phosphate + H2O + L-Tryptophan  (cytosol)
   Genes: (WP_044294235.1 and WP_044296149.1) or (WP_044297230.1 and WP_044297231.1)

13. Tryptophan synthase (indoleglycerol phosphate) (TRPS3), EC 4.2.1.20
   C'-(3-Indolyl)-glycerol 3-phosphate → Glyceraldehyde 3-phosphate + Indole  (cytosol)
   Genes: WP_044297231.1

14. Tryptophan synthase (indole) (TRPS2), EC 4.2.1.20
   Indole + L-Serine → H2O + L-Tryptophan  (cytosol)
   Genes: WP_044296149.1 or WP_044297230.1

15. Phenylalanine transaminase (PHETA1), EC 2.6.1.9
   2-Oxoglutarate + L-Phenylalanine ⇌ L-Glutamate + Phenylpyruvate  (cytosol)
   Genes: WP_027294789.1 or WP_044293228.1 or WP_044294613.1 or WP_044295118.1 or WP_044296140.1 or WP_044296547.1

16. Tyrosine transaminase (TYRTA), EC 2.6.1.1, 2.6.1.5, 2.6.1.57
   2-Oxoglutarate + L-Tyrosine ⇌ 3-(4-Hydroxyphenyl)pyruvate + L-Glutamate  (cytosol)
   Genes: WP_027294789.1 or WP_044293228.1 or WP_044294613.1 or WP_044295118.1 or WP_044296140.1 or WP_044296547.1

17. Indolepyruvate ferredoxin oxidoreductase (phenylpyvurate) (IOR2b)
   CoA + Phenylpyruvate + Ferredoxin (oxidized form 4:2) ⇌ CO2 + H+ + Phenylacetyl-CoA + Ferredoxin (reduced form 4:2)  (cytosol)

18. Chorismate mutase (CHORM), EC 5.4.99.5
   Chorismate → Prephenate  (cytosol)
   Genes: WP_027294323.1 or WP_027294377.1 or WP_027296416.1

19. Prephenate dehydrogenase (PPND), EC 1.3.1.12
   NAD+ + Prephenate → 3-(4-Hydroxyphenyl)pyruvate + CO2 + NADH  (cytosol)
   Genes: WP_027294378.1

20. Prephenate dehydratase (PPNDH), EC 4.2.1.91
   H+ + Prephenate → CO2 + H2O + Phenylpyruvate  (cytosol)
   Genes: WP_027294323.1

21. Quinate dehydrogenase (QUINDH), EC 1.1.1.282
   NAD+ + Quinate ⇌ 3-Dehydroquinate + 2 H+ + NADH  (cytosol)
   Genes: WP_044294560.1